One subsystem of Path2Models BMID000000140436, a genome-scale metabolic model of Brachyspira murdochii (strain ATCC 51284 / DSM 12563 / 56-150): 1 reaction and 4 genes.
The model assigns no subsystems; reactions are grouped by the KEGG pathway of their KEGG reaction, so a group may be only a fragment of its pathway. Arrows are two-way because the pipeline did not curate directions.

reaction | equation | compartment | EC | gene rule | PMID
GDPmannose:dolichyl-phosphate O-beta-D-mannosyltransferase | H(+) + GDP-alpha-D-mannose + Dolichyl phosphate <-> Dolichyl phosphate D-mannose + GDP(2-) | intracellular | 2.4.1.83 | Bmur_0065 or Bmur_0526 or Bmur_1478 or Bmur_2622 | -

Genes: Bmur_0065, Bmur_0526, Bmur_1478, Bmur_2622

Subsystem: N-Glycan biosynthesis